EMBL GEMs Photobacterium damselae subsp damselae KC Na 1: Sulfur metabolism
Organism: Photobacterium damselae subsp damselae KC Na 1
3 reactions and 3 genes.
The model file names no subsystems; reactions are grouped by the subsystem or pathway that their identifiers have in BiGG, VMH, KEGG or MetaCyc, so a group may be only a fragment of its pathway.

1. FMNH2 dependent monooxygenase
   Reduced FMN + O2 + Taurine -> Aminoacetaldehyde + FMN + H+ + H2O + Sulfite  (cytosol)

2. Aminoacetaldehyde oxidation
   Aminoacetaldehyde + H2O + Nicotinamide adenine dinucleotide -> Glycine + 2 H+ + Nicotinamide adenine dinucleotide - reduced  (cytosol)
   Genes: WP_086366955.1

3. Sulfite reductase (NADPH2), EC 1.8.1.2
   5 H+ + 3 Nicotinamide adenine dinucleotide phosphate - reduced + Sulfite -> 3 H2O + Hydrogen sulfide + 3 Nicotinamide adenine dinucleotide phosphate  (cytosol)
   Genes: WP_086366279.1 and WP_086366280.1

Genes: WP_086366955.1, WP_086366279.1, WP_086366280.1